Prevotella corporis MJR7716 (ModelSEED/AGORA2_models): genome-scale metabolic model of Prevotella corporis
File Prevotella_corporis_MJR7716.xml in the GitHub repository ModelSEED/AGORA2_models.

The model has 922 reactions, 922 metabolites and 416 genes. Metabolites by compartment: cytoplasm 748, extracellular 87, periplasm 87.
The model file names no subsystems; reactions are grouped by the subsystem or pathway that their identifiers have in BiGG, VMH, KEGG or MetaCyc, so a group may be only a fragment of its pathway.

Subsystems (reactions, genes):
- Exchange/demand reaction: 95, 113
- Transport, periplasmatic: 92, 0
- Glycerophospholipid metabolism: 89, 9
- Cofactor and Prosthetic Group Biosynthesis: 70, 51
- Fatty acid synthesis: 67, 6
- Nucleotide Salvage Pathway: 50, 25
- Cell Envelope Biosynthesis: 44, 24
- Transport, Outer Membrane Porin: 32, 0
- Transport, Inner Membrane: 29, 0
- Lipopolysaccharide Biosynthesis / Recycling: 27, 10
- Alternate Carbon Metabolism: 22, 24
- Purine and Pyrimidine Biosynthesis: 19, 24
- Glycolysis / Gluconeogenesis: 18, 19
- Peptide metabolism: 15, 4
- Folate Metabolism: 13, 10
- Tyrosine, Tryptophan, and Phenylalanine Metabolism: 13, 12
- Citric Acid Cycle: 11, 9
- Cell wall biosynthesis: 10, 2
- Nucleotide interconversion: 9, 8
- Arginine and proline metabolism: 9, 9
- Pentose phosphate pathway: 9, 7
- Transport, Outer Membrane: 8, 0
- Methionine Metabolism: 8, 5
- Reactions with no subsystem: 8, 12
- Pyruvate metabolism: 7, 8
- Starch and sucrose metabolism: 6, 4
- Oxidative Phosphorylation: 6, 2
- Alanine and Aspartate Metabolism: 5, 5
- Terpenoid backbone biosynthesis: 5, 2
- Inorganic Ion Transport and Metabolism: 5, 0
- Glycine and Serine Metabolism: 5, 7
- Histidine metabolism: 5, 5
- Valine, leucine, and isoleucine metabolism: 5, 1
- Membrane Lipid Metabolism: 4, 3
- Lipopolysaccharide biosynthesis: 4, 3
- NAD Metabolism: 4, 6
- Nucleotide Metabolism: 3, 3
- Methionine and cysteine metabolism: 3, 3
- Cysteine Metabolism: 3, 5
- Threonine and Lysine Metabolism: 3, 3
- Glycine, serine, alanine, and threonine metabolism: 3, 5
- Transport, extracellular: 3, 4
- Glutamate metabolism: 3, 3
- Anaplerotic Reactions: 3, 1
- Transport: 3, 0
- TETRAHYDROBIOPTERIN METABOLISM: 3, 1
- Ubiquinone and other terpenoid-quinone biosynthesis: 2, 1
- Aminobenzoate degradation: 2, 2
- Purine catabolism: 2, 3
- Thiamine metabolism: 2, 2
- Phenylalanine, tyrosine and tryptophan biosynthesis: 2, 2
- Respiration: 2, 0
- Butanoate metabolism: 2, 2
- Pyrimidine metabolism: 2, 3
- Folate biosynthesis: 2, 2
- Riboflavin metabolism: 2, 2
- Fructose and mannose metabolism: 2, 2
- Purine synthesis: 2, 2
- Valine, leucine and isoleucine degradation: 2, 0
- Peptidoglycan Metabolism: 2, 2
- COA SYNTHESIS: 2, 2
- Aminosugar metabolism: 2, 2
- Propanoate metabolism: 1, 2
- Pentose and glucuronate interconversions: 1, 1
- Other Amino Acid Metabolism: 1, 1
- Porphyrin and chlorophyll metabolism: 1, 1
- Purine metabolism: 1, 2
- Vitamins and Cofactor Biosynthesis: 1, 1
- Fatty acid activation: 1, 2
- Cholesterol metabolism: 1, 1
- N-Glycan biosynthesis: 1, 2
- Galactose metabolism: 1, 0
- Glycine, serine and threonine metabolism: 1, 2
- One carbon pool by folate: 1, 2
- Methylglyoxal Metabolism: 1, 1
- Alternate Carbon and Nitrogen source, Dipeptide Metabolism: 1, 4
- Glutathione metabolism: 1, 0
- Nitrogen metabolism: 1, 1
- Teichoic acid biosynthesis: 1, 0
- Citrate cycle (TCA cycle): 1, 0
- Lysine metabolism: 1, 0
- Transport, ABC system: 1, 0
- Inositol phosphate metabolism: 1, 1
- Nucleotides and nucleic acids: 1, 1
- Nicotinate and nicotinamide metabolism: 1, 1
- Vitamin B2 metabolism: 1, 3
- Nitrate Reduction Pathway: 1, 1
- Pyrimidine synthesis: 1, 1
- Vitamin B6 metabolism: 1, 1
- Amino Acid Metabolism: 1, 2
- CoA Biosynthesis: 1, 1
- Cofactor and Prosthetic Group Metabolism: 1, 3
- Sulfur metabolism: 1, 1
- Aminosugars metabolism: 1, 2